Path2Models BMID000000140809: Folate biosynthesis
Organism: Rickettsia prowazekii str. RpGvF24
11 reactions and 5 genes.
The model assigns no subsystems; reactions are grouped by the KEGG pathway of their KEGG reaction, so a group may be only a fragment of its pathway. Arrows are two-way because the pipeline did not curate directions.

reaction | equation | compartment | EC | gene rule | PMID
MNXR32670_i: 7,8-dihydropteroate:L-glutamate ligase (ADP-forming) | H(+) + dihydrofolate(2-) + ADP + phosphate ⇌ ATP + L-glutamate + 7,8-dihydropteroate | intracellular | 6.3.2.12, 6.3.2.17 | MA7_02570 | -
MNXR36005_i: Tetrahydrofolyl-[Glu](n):L-glutamate gamma-ligase (ADP-forming) | Tetrahydrofolyl-[Glu](n) + ATP + L-glutamate ⇌ Tetrahydrofolyl-[Glu](n) + ADP + phosphate | intracellular | 6.3.2.17 | MA7_02570 | -
MNXR55940_i: Tetrahydrofolate:L-glutamate gamma-ligase (ADP-forming) | ATP + (6S)-5,6,7,8-tetrahydrofolate + L-glutamate ⇌ a tetrahydrofolate-glutamate + ADP + phosphate | intracellular | 6.3.2.17 | MA7_02570 | -
MNXR59148_i: GTP 8,9-hydrolase | H(+) + H2O + GTP ⇌ Formamidopyrimidine nucleoside triphosphate | intracellular | 3.5.4.16 | MA7_01850 | -
MNXR59764_i: formamidopyrimidine nucleoside triphosphate amidohydrolase | H2O + Formamidopyrimidine nucleoside triphosphate ⇌ 2 H(+) + formate + triaminopyrimidine triphosphate | intracellular | 3.5.4.16 | MA7_01850 | -
MNXR59765_i: 2,5-Diaminopyrimidine nucleoside triphosphate mutase | H(+) + triaminopyrimidine triphosphate ⇌ 2,5-Diamino-6-(5'-triphosphoryl-3',4'-trihydroxy-2'-oxopentyl)- amino-4-oxopyrimidine | intracellular | 3.5.4.16 | MA7_01850 | -
MNXR59688_i: 2-Amino-4-hydroxy-6-(erythro-1,2,3-trihydroxypropyl) dihydropteridine triphosphate hydrolase | H(+) + H2O + 7,8-dihydroneopterin 3'-triphosphate(4-) ⇌ 2,5-Diamino-6-(5'-triphosphoryl-3',4'-trihydroxy-2'-oxopentyl)- amino-4-oxopyrimidine | intracellular | 3.5.4.16 | MA7_01850 | -
MNXR19155_i: 7-carboxy-7-carbaguanine:ammonia ligase (ADP-forming) | H(+) + H2O + 7-cyano-7-deazaguanine + ADP + phosphate ⇌ NH4(+) + ATP + 7-carboxy-7-deazaguanine | intracellular | 6.3.4.20 | MA7_03330 | -
MNXR8748_i: 7-aminomethyl-7-carbaguanine:NADP+ oxidoreductase | 3 H(+) + 7-cyano-7-deazaguanine + 2 NADPH ⇌ 7-ammoniomethyl-7-deazaguanine + 2 NADP(+) | intracellular | 1.7.1.13 | MA7_00350 | -
MNXR4511_i: 2-amino-4-hydroxy-6-(erythro-1,2,3-trihydroxypropyl) dihydropteridine triphosphate lyase | H(+) + triphosphate(4-) + 6-pyruvoyl-5,6,7,8-tetrahydropterin ⇌ H(+) + 7,8-dihydroneopterin 3'-triphosphate(4-) | intracellular | 4.2.3.12 | MA7_00860 | -
MNXR19140_i: 7,8-dihydroneopterin 3'-triphosphate acetaldehyde-lyase (6-carboxy-5,6,7,8-tetrahydropterin and triphosphate-forming) | H(+) + H2O + 7,8-dihydroneopterin 3'-triphosphate(4-) ⇌ 2 H(+) + 6-carboxy-5,6,7,8-tetrahydropterin + triphosphate(4-) + acetaldehyde | intracellular | 4.1.2.50 | MA7_00860 | -

Genes: MA7_02570, MA7_01850, MA7_00860, MA7_03330, MA7_00350